One subsystem of Parvimonas sp oral taxon 110 str F0139 (ModelSEED/AGORA2_models), a genome-scale metabolic model of Parvimonas sp. oral taxon 110: 4 reactions and 3 genes.
The model file names no subsystems; reactions are grouped by the subsystem or pathway that their identifiers have in BiGG, VMH, KEGG or MetaCyc, so a group may be only a fragment of its pathway.

1. Alanine Racemase, EC 5.1.1.1
   L-alanine <=> D-alanine  (cytoplasm)
   Genes: HMPREF9126_RS00670
   Rhea 20252; KEGG R00401; MetaNetX MNXR95693

2. D-alanine--D-alanine ligase (EC 6.3.2.4)
   2 D-alanine + ATP => ADP + D-Alanyl-D-alanine + H+ + phosphate  (cytoplasm)
   MetaNetX MNXR614

3. Asparagine Synthase (Glutamine-Hydrolysing), EC 6.3.5.4
   L-aspartate + ATP + L-glutamine + H2O => AMP + L-asparagine + L-glutamate + H+ + Diphosphate  (cytoplasm)
   Genes: HMPREF9126_RS04325
   Rhea 12231; KEGG R00578; MetaNetX MNXR96059

4. L-aspartase, EC 4.3.1.1
   L-aspartate => Fumarate + Ammonium  (cytoplasm)
   Genes: HMPREF9126_RS07070
   Rhea 16604; KEGG R00490; MetaNetX MNXR96099

Genes: HMPREF9126_RS00670, HMPREF9126_RS04325, HMPREF9126_RS07070

Subsystem: Alanine and Aspartate Metabolism